# Cardiolipin Biosynthesis CL(18:2(9Z,12Z)/20:4(5Z,8Z,11Z,14Z)/20:5(5Z,8Z,11Z,14Z,17Z)/22:5(4Z,7Z,10Z,13Z,16Z)) (SMP0218265)

Organism: Homo sapiens
Category: Metabolite Pathway / Metabolic

## Description
Cardiolipin (CL) is an important component of the inner mitochondrial membrane where it constitutes about 20% of the total lipid composition. It is essential for the optimal function of numerous enzymes that are involved in mitochondrial energy metabolism (Wikipedia). Cardiolipin biosynthesis occurs mainly in the mitochondria, but there also exists an alternative synthesis route for CDP-diacylglycerol that takes place in the endoplasmic reticulum. This second route may supplement this pathway. All membrane-localized enzymes are coloured dark green in the image. First, dihydroxyacetone phosphate (or glycerone phosphate) from glycolysis is used by the cytosolic enzyme glycerol-3-phosphate dehydrogenase [NAD(+)] to synthesize sn-glycerol 3-phosphate. Second, the mitochondrial outer membrane enzyme glycerol-3-phosphate acyltransferase esterifies an acyl-group to the sn-1 position of sn-glycerol 3-phosphate to form 1-acyl-sn-glycerol 3-phosphate (lysophosphatidic acid or LPA). Third, the enzyme 1-acyl-sn-glycerol-3-phosphate acyltransferase converts LPA into phosphatidic acid (PA or 1,2-diacyl-sn-glycerol 3-phosphate) by esterifying an acyl-group to the sn-2 position of the glycerol backbone. PA is then transferred to the inner mitochondrial membrane to continue cardiolipin synthesis. Fourth, magnesium-dependent phosphatidate cytidylyltransferase catalyzes the conversion of PA into CDP-diacylglycerol. Fifth, CDP-diacylglycerol--glycerol-3-phosphate 3-phosphatidyltransferase synthesizes phosphatidylglycerophosphate (PGP). Sixth, phosphatidylglycerophosphatase and protein-tyrosine phosphatase dephosphorylates PGP to form phosphatidylglycerol (PG). Last, cardiolipin synthase catalyzes the synthesis of cardiolipin by transferring a phosphatidyl group from a second CDP-diacylglycerol to PG. It requires a divalent metal cation cofactor.

## References
PMID 16678169, PMID 21173190, PMID 22409430, PMID 18238778, PMID 24549054, PMID 7772607, PMID 14702039